One subsystem of Path2Models BMID000000142536, a genome-scale metabolic model of Corynebacterium pseudotuberculosis (strain C231): 1 reaction and 1 gene.
The model assigns no subsystems; reactions are grouped by the KEGG pathway of their KEGG reaction, so a group may be only a fragment of its pathway. Arrows are two-way because the pipeline did not curate directions.

reaction | equation | compartment | EC | gene rule | PMID
R07671 | ascorbate + Protein N(pi)-phospho-L-histidine <=> Protein histidine + L-ascorbate-6-phosphate | intracellular | 2.7.1.69 | CpC231_0082 | -

Subsystem: Ascorbate and aldarate metabolism